# Cardiolipin Biosynthesis CL(18:1(11Z)/18:2(9Z,12Z)/22:5(7Z,10Z,13Z,16Z,19Z)/18:1(11Z)) (SMP0094176, PW095197)

Organism: Rattus norvegicus
Category: Metabolic

## Summary
Cardiolipin (CL) is an important component of the inner mitochondrial membrane where it constitutes about 20% of the total lipid composition. It is essential for the optimal function of numerous enzymes that are involved in mitochondrial energy metabolism (Wikipedia). Cardiolipin biosynthesis occurs mainly in the mitochondria, but there also exists an alternative synthesis route for CDP-diacylglycerol that takes place in the endoplasmic reticulum. This second route may supplement this pathway. All membrane-localized enzymes are coloured dark green in the image. First, dihydroxyacetone phosphate (or glycerone phosphate) from glycolysis is used by the cytosolic enzyme glycerol-3-phosphate dehydrogenase [NAD(+)] to synthesize sn-glycerol 3-phosphate. Second, the mitochondrial outer membrane enzyme glycerol-3-phosphate acyltransferase esterifies an acyl-group to the sn-1 position of sn-glycerol 3-phosphate to form 1-acyl-sn-glycerol 3-phosphate (lysophosphatidic acid or LPA). Third, the enzyme 1-acyl-sn-glycerol-3-phosphate acyltransferase converts LPA into phosphatidic acid (PA or 1,2-diacyl-sn-glycerol 3-phosphate) by esterifying an acyl-group to the sn-2 position of the glycerol backbone. PA is then transferred to the inner mitochondrial membrane to continue cardiolipin synthesis. Fourth, magnesium-dependent phosphatidate cytidylyltransferase catalyzes the conversion of PA into CDP-diacylglycerol. Fifth, CDP-diacylglycerol--glycerol-3-phosphate 3-phosphatidyltransferase synthesizes phosphatidylglycerophosphate (PGP). Sixth, phosphatidylglycerophosphatase and protein-tyrosine phosphatase dephosphorylates PGP to form phosphatidylglycerol (PG). Last, cardiolipin synthase catalyzes the synthesis of cardiolipin by transferring a phosphatidyl group from a second CDP-diacylglycerol to PG. It requires a divalent metal cation cofactor.

## Steps
1. NADH + Dihydroxyacetone phosphate + Hydrogen Ion => NAD + Glycerol 3-phosphate; enzyme: Glycerol-3-phosphate dehydrogenase [NAD(+)], cytoplasmic (Gpd1l)
2. Glycerol 3-phosphate + cis-Vaccenoyl-CoA => Coenzyme A + LPA(18:1(11Z)/0:0); enzyme: Glycerol-3-phosphate acyltransferase 2, mitochondrial (Gpat2)
3. Linoleoyl-CoA + LPA(18:1(11Z)/0:0) => Coenzyme A + PA(18:1(11Z)/18:2(9Z,12Z)); enzyme: 1-acylglycerol-3-phosphate O-acyltransferase 1
4. Transport: PA(18:1(11Z)/18:2(9Z,12Z)) [Mitochondrial Outer Membrane] => PA(18:1(11Z)/18:2(9Z,12Z)) [Mitochondrial Inner Membrane]
5. PA(18:1(11Z)/18:2(9Z,12Z)) + Cytidine triphosphate => CDP-DG(18:1(11Z)/18:2(9Z,12Z)) + Pyrophosphate; enzyme: Phosphatidate cytidylyltransferase (Cds2); EC 2.7.7.41
6. CDP-DG(18:1(11Z)/18:2(9Z,12Z)) + Glycerol 3-phosphate => Cytidine monophosphate + PGP(18:1(11Z)/18:2(9Z,12Z)); enzyme: CDP-diacylglycerol--glycerol-3-phosphate 3-phosphatidyltransferase (Pgs1); EC 2.7.8.5
7. PGP(18:1(11Z)/18:2(9Z,12Z)) + Water => PG(18:1(11Z)/18:2(9Z,12Z)) + Phosphate; enzyme: Phosphatidylglycerophosphatase and protein-tyrosine phosphatase 1 (Ptpmt1)
8. CDP-DG(22:5(7Z,10Z,13Z,16Z,19Z)/18:1(11Z)) + PG(18:1(11Z)/18:2(9Z,12Z)) => Cytidine monophosphate + CL(18:1(11Z)/18:2(9Z,12Z)/22:5(7Z,10Z,13Z,16Z,19Z)/18:1(11Z)); enzyme: Cardiolipin synthase (CMP-forming) (Crls1)

## Linked pathways
Glycolysis via Dihydroxyacetone phosphate

## Proteins
Phosphatidate cytidylyltransferase (Cds2, G3V8W2); Phosphatidylglycerophosphatase and protein-tyrosine phosphatase 1 (Ptpmt1, G3V7B6); CDP-diacylglycerol--glycerol-3-phosphate 3-phosphatidyltransferase (Pgs1, D4A5W8); Cardiolipin synthase (CMP-forming) (Crls1, Q5U2V5); Glycerol-3-phosphate dehydrogenase [NAD(+)] (Gpd1l, D3ZAP9); Glycerol-3-phosphate acyltransferase 2, mitochondrial (Gpat2, D3ZI76); 1-acylglycerol-3-phosphate O-acyltransferase 1

## Metabolites
CDP-DG(18:1(11Z)/18:2(9Z,12Z)); CDP-DG(22:5(7Z,10Z,13Z,16Z,19Z)/18:1(11Z)); CL(18:1(11Z)/18:2(9Z,12Z)/22:5(7Z,10Z,13Z,16Z,19Z)/18:1(11Z)); Coenzyme A; Cytidine monophosphate; Cytidine triphosphate; Dihydroxyacetone phosphate; Glycerol 3-phosphate; Hydrogen Ion; LPA(18:1(11Z)/0:0); Linoleoyl-CoA; NAD; NADH; PA(18:1(11Z)/18:2(9Z,12Z)); PG(18:1(11Z)/18:2(9Z,12Z)); PGP(18:1(11Z)/18:2(9Z,12Z)); Phosphate; Pyrophosphate; Water; cis-Vaccenoyl-CoA